A KEGG organism pathway
Organism: Methanothermobacter marburgensis (Prokaryotes > Archaea > Methanobacteriota > Methanothermobacter)
Genes are placed on KEGG's reference pathway by orthology. The organism may not use every step.

[Reactions]
* 3-Oxohexanoyl-CoA <=> Butanoyl-CoA + Acetyl-CoA. Acetyl-CoA + Butanoyl-CoA <=> CoA + 3-Oxohexanoyl-CoA (R01177, EC 2.3.1.9). Catalysed by acetyl-CoA C-acetyltransferase: atoB (MTBMA_c11890).
* Acetoacetyl-CoA <=> Acetyl-CoA. 2 Acetyl-CoA <=> CoA + Acetoacetyl-CoA (R00238, EC 2.3.1.9). Catalysed by acetyl-CoA C-acetyltransferase: atoB.

Name of this pathway: Fatty acid metabolism - Methanothermobacter marburgensis
KEGG pathway mmg01212
Class: Pathway map
